Fructose and mannose metabolism - Bacillus sp. NSP9.1
KEGG pathway banp00051
Organism: Bacillus sp. NSP9.1 (Prokaryotes > Bacteria > Bacilli > Bacillus)
The steps and any description are KEGG's general ones. This genome's genes are matched to them by orthology.
Only part of this genome's gene assignments is listed here.
Class: Metabolism > Carbohydrate metabolism

## Reactions
- D-Fructose 6-phosphate => D-Fructose 1,6-bisphosphate. ATP + D-Fructose 6-phosphate <=> ADP + D-Fructose 1,6-bisphosphate (R00756, EC 2.7.1.11). Catalysed by 6-phosphofructokinase 1: pfkA (M654_017880).
- D-Fructose 1,6-bisphosphate => D-Fructose 6-phosphate. D-Fructose 1,6-bisphosphate + H2O <=> D-Fructose 6-phosphate + Orthophosphate (R00762, EC 3.1.3.11). Catalysed by fructose-1,6-bisphosphatase II: glpX (M654_002590).
- D-Fructose 1-phosphate => D-Fructose 1,6-bisphosphate. ATP + D-Fructose 1-phosphate <=> ADP + D-Fructose 1,6-bisphosphate (R13203, EC 2.7.1.56). Catalysed by 1-phosphofructokinase: pfkB (M654_010135).
- D-Mannose => D-Mannose 6-phosphate. Protein N(pi)-phospho-L-histidine + D-Mannose <=> Protein histidine + D-Mannose 6-phosphate (R02630, EC 2.7.1.191). Catalysed by mannose PTS system EIID component: M654_012300.
